# Metabolic pathways - Rosa chinensis (China rose) (part 4 of 13)
KEGG pathway rcn01100
Organism: Rosa chinensis (China rose) (Eukaryotes > Plants > Eudicots > Rose family)
Projected from a reference pathway through KEGG orthologs, so not all of it need apply to this organism.

[Ascorbate biosynthesis, plants, fructose-6P => ascorbate (module M00114, complete in this genome)]
(5) GDP-L-galactose <=> beta-L-Galactose 1-phosphate. GDP-L-galactose + D-Mannose 1-phosphate <=> beta-L-Galactose 1-phosphate + GDP-mannose (R07678, EC 2.7.7.69). Catalysed by GDP-L-galactose phosphorylase: 112167903, 112180559, 112201755.
(6) beta-L-Galactose 1-phosphate <=> L-Galactose. beta-L-Galactose 1-phosphate + H2O <=> L-Galactose + Orthophosphate (R07674, EC 3.1.3.93). Catalysed by inositol-phosphate phosphatase / L-galactose 1-phosphate phosphatase: 112167446, 112172659; inositol-phosphate phosphatase / L-galactose 1-phosphate phosphatase / histidinol-phosphatase: 112173712.
(7) L-Galactose <=> L-Galactono-1,4-lactone. L-Galactose + NAD+ <=> L-Galactono-1,4-lactone + NADH + H+ (R07675, EC 1.1.1.316). Catalysed by L-galactose dehydrogenase: 112173603.
(8) L-Galactono-1,4-lactone <=> Ascorbate. L-Galactono-1,4-lactone + 2 Ferricytochrome c <=> Ascorbate + 2 Ferrocytochrome c + 2 H+ (R00640, EC 1.3.2.3). Catalysed by L-galactono-1,4-lactone dehydrogenase: 112187885.

[Gibberellin A12 biosynthesis, plants, GAPP => GA12 (module M00927, complete in this genome)]
(1) Geranylgeranyl diphosphate <=> ent-Copalyl diphosphate (R02068, EC 5.5.1.13). Catalysed by ent-copalyl diphosphate synthase: 112168942, 112169264.
(2) ent-Copalyl diphosphate <=> ent-Kaurene. ent-Copalyl diphosphate <=> ent-Kaurene + Diphosphate (R05092, EC 4.2.3.19). Catalysed by ent-kaurene synthase: 112164573, 112203315.
(3) ent-Kaurene <=> Kaur-16-en-18-ol. ent-Kaurene + [Reduced NADPH---hemoprotein reductase] + Oxygen <=> Kaur-16-en-18-ol + [Oxidized NADPH---hemoprotein reductase] + H2O (R06291, EC 1.14.14.86). Catalysed by ent-kaurene oxidase: 112172744.
(4) Kaur-16-en-18-ol <=> Kaur-16-en-18-al. Kaur-16-en-18-ol + [Reduced NADPH---hemoprotein reductase] + Oxygen <=> Kaur-16-en-18-al + [Oxidized NADPH---hemoprotein reductase] + 2 H2O (R06292, EC 1.14.14.86). Catalysed by ent-kaurene oxidase: 112172744.
(5) Kaur-16-en-18-al <=> Kaur-16-en-18-oic acid. Kaur-16-en-18-al + [Reduced NADPH---hemoprotein reductase] + Oxygen <=> Kaur-16-en-18-oic acid + [Oxidized NADPH---hemoprotein reductase] + H2O (R06293, EC 1.14.14.86). Catalysed by ent-kaurene oxidase: 112172744.
(6) Kaur-16-en-18-oic acid <=> ent-7alpha-Hydroxykaur-16-en-19-oic acid. Kaur-16-en-18-oic acid + [Reduced NADPH---hemoprotein reductase] + Oxygen <=> ent-7alpha-Hydroxykaur-16-en-19-oic acid + [Oxidized NADPH---hemoprotein reductase] + H2O (R06294, EC 1.14.14.107). Catalysed by ent-kaurenoic acid monooxygenase: 112173065, 112179986, 112181788.
(7) ent-7alpha-Hydroxykaur-16-en-19-oic acid <=> Gibberellin A12 aldehyde. ent-7alpha-Hydroxykaur-16-en-19-oic acid + [Reduced NADPH---hemoprotein reductase] + Oxygen <=> Gibberellin A12 aldehyde + [Oxidized NADPH---hemoprotein reductase] + 2 H2O (R06295, EC 1.14.14.107). Catalysed by ent-kaurenoic acid monooxygenase: 112173065, 112179986, 112181788.
(8) Gibberellin A12 aldehyde <=> Gibberellin A12. Gibberellin A12 aldehyde + [Reduced NADPH---hemoprotein reductase] + Oxygen <=> Gibberellin A12 + [Oxidized NADPH---hemoprotein reductase] + H2O (R06297, EC 1.14.14.107). Catalysed by ent-kaurenoic acid monooxygenase: 112173065, 112179986, 112181788.

[Gibberellin A4/A1 biosynthesis, plants, GA12/GA53 => GA4/GA1 (module M00928, complete in this genome)]
(1) Gibberellin A12 <=> Gibberellin A15 open lactone. Gibberellin A12 + 2-Oxoglutarate + Oxygen <=> Gibberellin A15 open lactone + Succinate + CO2 (R06322, EC 1.14.11.12). Catalysed by gibberellin-44 dioxygenase: 112171776, 112177956, 112178463, 112179116, 112179245, 112180085, 112188654, 112198085.
(2) Gibberellin A15 open lactone <=> Gibberellin A24. Gibberellin A15 open lactone + 2-Oxoglutarate + Oxygen <=> Gibberellin A24 + Succinate + CO2 + H2O (R06323, EC 1.14.11.12). Catalysed by gibberellin-44 dioxygenase: 112171776, 112177956, 112178463, 112179116, 112179245, 112180085, 112188654, 112198085.
(3) Gibberellin A24 <=> Gibberellin A9. Gibberellin A24 <=> Gibberellin A9 + CO2 (R06326, EC 1.14.11.12). Catalysed by gibberellin-44 dioxygenase: 112171776, 112177956, 112178463, 112179116, 112179245, 112180085, 112188654, 112198085.
(4) Gibberellin A9 <=> Gibberellin A4. Gibberellin A9 + 2-Oxoglutarate + Oxygen <=> Gibberellin A4 + Succinate + CO2 (R06336, EC 1.14.11.15). Catalysed by gibberellin 3beta-dioxygenase: 112164593, 112164610, 112171836, 112173236, 112175366, 112186335, 112186336, 112189819.
(5) New starting compound: Gibberellin A53 <=> Gibberellin A44 diacid. Gibberellin A53 + 2-Oxoglutarate + Oxygen <=> Gibberellin A44 diacid + Succinate + CO2 (R05097, EC 1.14.11.12). Catalysed by gibberellin-44 dioxygenase: 112171776, 112177956, 112178463, 112179116, 112179245, 112180085, 112188654, 112198085.
(6) Gibberellin A44 diacid <=> Gibberellin A19. Gibberellin A44 diacid + 2-Oxoglutarate + Oxygen <=> Gibberellin A19 + Succinate + CO2 + H2O (R03806, EC 1.14.11.12). Catalysed by gibberellin-44 dioxygenase: 112171776, 112177956, 112178463, 112179116, 112179245, 112180085, 112188654, 112198085.
(7) Gibberellin A19 <=> Gibberellin A20. Gibberellin A19 + 2 2-Oxoglutarate + 2 Oxygen <=> Gibberellin A20 + 3 CO2 + 2 Succinate + H2O (R03807, EC 1.14.11.12). Catalysed by gibberellin-44 dioxygenase: 112171776, 112177956, 112178463, 112179116, 112179245, 112180085, 112188654, 112198085.
(8) Gibberellin A20 <=> Gibberellin A1. Gibberellin A20 + 2-Oxoglutarate + Oxygen <=> Gibberellin A1 + Succinate + CO2 (R03009, EC 1.14.11.15). Catalysed by gibberellin 3beta-dioxygenase: 112164593, 112164610, 112171836, 112173236, 112175366, 112186335, 112186336, 112189819.

[Shikimate pathway, phosphoenolpyruvate + erythrose-4P => chorismate (module M00022, complete in this genome)]
(1) Phosphoenolpyruvate + D-Erythrose 4-phosphate <=> 2-Dehydro-3-deoxy-D-arabino-heptonate 7-phosphate. Phosphoenolpyruvate + D-Erythrose 4-phosphate + H2O <=> 2-Dehydro-3-deoxy-D-arabino-heptonate 7-phosphate + Orthophosphate (R01826, EC 2.5.1.54). Catalysed by 3-deoxy-7-phosphoheptulonate synthase: 112175156, 112178968, 112186759.
(2) 2-Dehydro-3-deoxy-D-arabino-heptonate 7-phosphate <=> 3-Dehydroquinate. 2-Dehydro-3-deoxy-D-arabino-heptonate 7-phosphate <=> 3-Dehydroquinate + Orthophosphate (R03083, EC 4.2.3.4). Catalysed by 3-dehydroquinate synthase: 112187197.
(3) 3-Dehydroquinate <=> 3-Dehydroshikimate. 3-Dehydroquinate <=> 3-Dehydroshikimate + H2O (R03084, EC 4.2.1.10). Catalysed by 3-dehydroquinate dehydratase / shikimate dehydrogenase: 112186992, 112186995, 112191938, 112191939.
(4) 3-Dehydroshikimate <=> Shikimate. Shikimate + NADP+ <=> 3-Dehydroshikimate + NADPH + H+ (R02413, EC 1.1.1.25). Catalysed by 3-dehydroquinate dehydratase / shikimate dehydrogenase: 112186992, 112186995, 112191938, 112191939.
(5) Shikimate <=> Shikimate 3-phosphate. ATP + Shikimate <=> ADP + Shikimate 3-phosphate (R02412, EC 2.7.1.71). Catalysed by shikimate kinase: 112185839, 112185840.
(6) Shikimate 3-phosphate <=> 5-O-(1-Carboxyvinyl)-3-phosphoshikimate. Phosphoenolpyruvate + Shikimate 3-phosphate <=> Orthophosphate + 5-O-(1-Carboxyvinyl)-3-phosphoshikimate (R03460, EC 2.5.1.19). Catalysed by 3-phosphoshikimate 1-carboxyvinyltransferase: 112177165.
(7) 5-O-(1-Carboxyvinyl)-3-phosphoshikimate <=> Chorismate. 5-O-(1-Carboxyvinyl)-3-phosphoshikimate <=> Chorismate + Orthophosphate (R01714, EC 4.2.3.5). Catalysed by chorismate synthase: 112182405.

[Castasterone biosynthesis, plants, campesterol => castasterone (module M00371, complete in this genome)]
(1) Campesterol <=> 22alpha-Hydroxy-campesterol. Campesterol + Oxygen + [Reduced NADPH---hemoprotein reductase] <=> 22alpha-Hydroxy-campesterol + [Oxidized NADPH---hemoprotein reductase] + H2O (R07445, EC 1.14.14.178). Catalysed by steroid 22S-hydroxylase: 112187887; steroid 22S-hydroxylase: 112183385, 112187901.
(2) 22alpha-Hydroxy-campesterol <=> (22S)-22-Hydroxycampest-4-en-3-one. 22alpha-Hydroxy-campesterol + [Reduced NADPH---hemoprotein reductase] + Oxygen <=> (22S)-22-Hydroxycampest-4-en-3-one + [Oxidized NADPH---hemoprotein reductase] + 2 H2O (R07446, EC 1.14.19.79). Catalysed by 3beta,22alpha-dihydroxysteroid 3-dehydrogenase: 112182961.
(3) (22S)-22-Hydroxycampest-4-en-3-one <=> 22alpha-Hydroxy-5alpha-campestan-3-one. (22S)-22-Hydroxycampest-4-en-3-one + NADPH + H+ <=> 22alpha-Hydroxy-5alpha-campestan-3-one + NADP+ (R07447, EC 1.3.1.22). Catalysed by steroid 5-alpha-reductase: 112192354.
(4) 22alpha-Hydroxy-5alpha-campestan-3-one <=> 3-Dehydro-6-deoxoteasterone. 22alpha-Hydroxy-5alpha-campestan-3-one + [Reduced NADPH---hemoprotein reductase] + Oxygen <=> 3-Dehydro-6-deoxoteasterone + [Oxidized NADPH---hemoprotein reductase] + H2O (R07791, EC 1.14.14.147). Catalysed by 3-epi-6-deoxocathasterone 23-monooxygenase: 112188662; 3-epi-6-deoxocathasterone 23-monooxygenase: 112187971.
(5) 3-Dehydro-6-deoxoteasterone <=> 6-Deoxotyphasterol. Reaction R07473. No gene is listed for this step.
(6) 6-Deoxotyphasterol <=> 6-Deoxocastasterone. 6-Deoxotyphasterol + NADPH + H+ + Oxygen <=> 6-Deoxocastasterone + NADP+ + H2O (R07474, EC 1.14.-.-). Catalysed by typhasterol/6-deoxotyphasterol 2alpha-hydroxylase: 112187937, 112189789.
(7) 6-Deoxocastasterone <=> 6alpha-Hydroxycastasterone. 6-Deoxocastasterone + Oxygen + [Reduced NADPH---hemoprotein reductase] <=> 6alpha-Hydroxycastasterone + H2O + [Oxidized NADPH---hemoprotein reductase] (R07450, EC 1.14.14.179). Catalysed by brassinosteroid 6-oxygenase: 112190949.
(8) 6alpha-Hydroxycastasterone <=> Castasterone. 6alpha-Hydroxycastasterone + Oxygen + [Reduced NADPH---hemoprotein reductase] <=> Castasterone + 2 H2O + [Oxidized NADPH---hemoprotein reductase] (R07451, EC 1.14.14.179). Catalysed by brassinosteroid 6-oxygenase: 112190949.

[C5 isoprenoid biosynthesis, mevalonate pathway (module M00095, complete in this genome)]
(1) Acetyl-CoA <=> Acetoacetyl-CoA. Reaction R00238 (112164587, 112189280, 112172686, 112200615), as in step 28 of module M00087.
(2) Acetoacetyl-CoA + Acetyl-CoA <=> (S)-3-Hydroxy-3-methylglutaryl-CoA. (S)-3-Hydroxy-3-methylglutaryl-CoA + CoA <=> Acetyl-CoA + H2O + Acetoacetyl-CoA (R01978, EC 2.3.3.10). Catalysed by hydroxymethylglutaryl-CoA synthase: 112179434.
(3) (S)-3-Hydroxy-3-methylglutaryl-CoA <=> (R)-Mevalonate. (R)-Mevalonate + CoA + 2 NADP+ <=> (S)-3-Hydroxy-3-methylglutaryl-CoA + 2 NADPH + 2 H+ (R02082, EC 1.1.1.34). Catalysed by hydroxymethylglutaryl-CoA reductase (NADPH): 112169394, 112170031, 112170480, 112170950, 112172112, 112173409, 112187592.
(4) (R)-Mevalonate <=> (R)-5-Phosphomevalonate. ATP + (R)-Mevalonate <=> ADP + (R)-5-Phosphomevalonate (R02245, EC 2.7.1.36). Catalysed by mevalonate kinase: 112192586.
(5) (R)-5-Phosphomevalonate <=> (R)-5-Diphosphomevalonate. ATP + (R)-5-Phosphomevalonate <=> ADP + (R)-5-Diphosphomevalonate (R03245, EC 2.7.4.2). Catalysed by phosphomevalonate kinase: 112179396.
(6) (R)-5-Diphosphomevalonate <=> Isopentenyl diphosphate. ATP + (R)-5-Diphosphomevalonate <=> ADP + Orthophosphate + Isopentenyl diphosphate + CO2 (R01121, EC 4.1.1.33). Catalysed by diphosphomevalonate decarboxylase: 112191749.
(7) Isopentenyl diphosphate <=> Dimethylallyl diphosphate. Reaction R01123 (112193846), as in step 8 of module M00096.

[Tryptophan biosynthesis, chorismate => tryptophan (module M00023, complete in this genome)]
(1) Chorismate <=> Anthranilate. Chorismate + Ammonia <=> Anthranilate + Pyruvate + H2O (R00985, EC 4.1.3.27). Catalysed by anthranilate synthase component I: 112165583, 112177864, 112186680; anthranilate synthase component II: 112192193, 112192195, 112196828, 112197077, 112197078, 112200956. Alternatively: Chorismate + L-Glutamine <=> Anthranilate + Pyruvate + L-Glutamate (R00986, EC 4.1.3.27). Catalysed by anthranilate synthase component I: 112165583, 112177864, 112186680; anthranilate synthase component II: 112192193, 112192195, 112196828, 112197077, 112197078, 112200956.
(2) Anthranilate <=> N-(5-Phospho-D-ribosyl)anthranilate. N-(5-Phospho-D-ribosyl)anthranilate + Diphosphate <=> Anthranilate + 5-Phospho-alpha-D-ribose 1-diphosphate (R01073, EC 2.4.2.18). Catalysed by anthranilate phosphoribosyltransferase: 112170274, 112170963, 112178991.
(3) N-(5-Phospho-D-ribosyl)anthranilate <=> 1-(2-Carboxyphenylamino)-1-deoxy-D-ribulose 5-phosphate (R03509, EC 5.3.1.24). Catalysed by phosphoribosylanthranilate isomerase: 112182996.
(4) 1-(2-Carboxyphenylamino)-1-deoxy-D-ribulose 5-phosphate <=> Indoleglycerol phosphate. 1-(2-Carboxyphenylamino)-1-deoxy-D-ribulose 5-phosphate <=> Indoleglycerol phosphate + CO2 + H2O (R03508, EC 4.1.1.48). Catalysed by indole-3-glycerol phosphate synthase: 112186070, 112203045.
(5) Indoleglycerol phosphate <=> L-Tryptophan. L-Serine + Indoleglycerol phosphate <=> L-Tryptophan + D-Glyceraldehyde 3-phosphate + H2O (R02722, EC 4.2.1.20). Catalysed by tryptophan synthase alpha chain: 112165290, 112168826, 112191377, 112194520, 112194607; tryptophan synthase beta chain: 112165567, 112171338; tryptophan synthase beta chain: 112187763.

[Ornithine biosynthesis, glutamate => ornithine (module M00028, complete in this genome)]
(1) L-Glutamate <=> N-Acetyl-L-glutamate. Acetyl-CoA + L-Glutamate <=> CoA + N-Acetyl-L-glutamate (R00259, EC 2.3.1.1). Catalysed by glutamate N-acetyltransferase / amino-acid N-acetyltransferase: 112193557; amino-acid N-acetyltransferase: 112185459, 112189390.
(2) N-Acetyl-L-glutamate <=> N-Acetyl-L-glutamate 5-phosphate. ATP + N-Acetyl-L-glutamate <=> ADP + N-Acetyl-L-glutamate 5-phosphate (R02649, EC 2.7.2.8). Catalysed by acetylglutamate kinase: 112168840, 112171595, 112178406, 112194198.
(3) N-Acetyl-L-glutamate 5-phosphate <=> N-Acetyl-L-glutamate 5-semialdehyde. N-Acetyl-L-glutamate 5-semialdehyde + Orthophosphate + NADP+ <=> N-Acetyl-L-glutamate 5-phosphate + NADPH + H+ (R03443, EC 1.2.1.38). Catalysed by N-acetyl-gamma-glutamyl-phosphate reductase: 112172690.
(4) N-Acetyl-L-glutamate 5-semialdehyde <=> N-Acetylornithine. N-Acetylornithine + 2-Oxoglutarate <=> N-Acetyl-L-glutamate 5-semialdehyde + L-Glutamate (R02283, EC 2.6.1.11). Catalysed by acetylornithine aminotransferase: 112188038, 112202734.
(5) N-Acetylornithine <=> L-Ornithine. N-Acetylornithine + H2O <=> Acetate + L-Ornithine (R00669, EC 3.5.1.14, 3.5.1.16). Catalysed by acetylornithine deacetylase: 112176290; aminoacylase: 112172056, 112173713, 112184277. Alternatively: N-Acetylornithine + L-Glutamate <=> L-Ornithine + N-Acetyl-L-glutamate (R02282, EC 2.3.1.35). Catalysed by glutamate N-acetyltransferase / amino-acid N-acetyltransferase: 112193557.

[Pyrimidine degradation, uracil => beta-alanine, thymine => 3-aminoisobutanoate (module M00046, complete in this genome)]
(1) Uracil <=> 5,6-Dihydrouracil. 5,6-Dihydrouracil + NADP+ <=> Uracil + NADPH + H+ (R00978, EC 1.3.1.2). Catalysed by dihydropyrimidine dehydrogenase (NADP+): 112179054.
(2) 5,6-Dihydrouracil <=> 3-Ureidopropionate. 5,6-Dihydrouracil + H2O <=> 3-Ureidopropionate (R02269, EC 3.5.2.2). Catalysed by dihydropyrimidinase: 112165701.
(3) 3-Ureidopropionate <=> beta-Alanine. 3-Ureidopropionate + H2O <=> beta-Alanine + CO2 + Ammonia (R00905, EC 3.5.1.6). Catalysed by beta-ureidopropionase: 112174253.
(4) New starting compound: Thymine <=> (R)-5,6-Dihydrothymine. (R)-5,6-Dihydrothymine + NADP+ <=> Thymine + NADPH + H+ (R01415, EC 1.3.1.2). Catalysed by dihydropyrimidine dehydrogenase (NADP+): 112179054.
(5) (R)-5,6-Dihydrothymine <=> (R)-3-Ureidoisobutyrate. (R)-5,6-Dihydrothymine + H2O <=> (R)-3-Ureidoisobutyrate (R03055, EC 3.5.2.2). Catalysed by dihydropyrimidinase: 112165701.
(6) (R)-3-Ureidoisobutyrate <=> (R)-3-Amino-2-methylpropanoate. (R)-3-Ureidoisobutyrate + H2O <=> (R)-3-Amino-2-methylpropanoate + CO2 + Ammonia (R04666, EC 3.5.1.6). Catalysed by beta-ureidopropionase: 112174253.

[Glyoxylate cycle (module M00012, complete in this genome)]
(1) Acetyl-CoA + Oxaloacetate <=> Citrate. Reaction R00351 (112173298, 112190044), as in step 1 of module M00010.
(2) Citrate <=> cis-Aconitate. Reaction R01325 (112186046, 112186109), as in step 2 of module M00010.
(3) cis-Aconitate <=> Isocitrate. Reaction R01900 (112186046, 112186109), as in step 2 of module M00010.
(4) Isocitrate <=> Glyoxylate. Isocitrate <=> Succinate + Glyoxylate (R00479, EC 4.1.3.1). Catalysed by isocitrate/methylisocitrate lyase: 112190332.
(5) Acetyl-CoA + Glyoxylate <=> (S)-Malate. (S)-Malate + CoA <=> Acetyl-CoA + H2O + Glyoxylate (R00472, EC 2.3.3.9). Catalysed by malate synthase: 112179612.
(6) (S)-Malate <=> Oxaloacetate. (S)-Malate + NAD+ <=> Oxaloacetate + NADH + H+ (R00342, EC 1.1.1.37). Catalysed by malate dehydrogenase: 112198066, 112201569; malate dehydrogenase: 112170475, 112177143, 112188803, 112202187.

[C4-dicarboxylic acid cycle, NAD - malic enzyme type (module M00171, complete in this genome)]
(1) Phosphoenolpyruvate <=> Oxaloacetate. Orthophosphate + Oxaloacetate <=> H2O + Phosphoenolpyruvate + CO2 (R00345, EC 4.1.1.31). Catalysed by phosphoenolpyruvate carboxylase: 112185773, 112185818, 112199861, 112201512.
(2) Oxaloacetate <=> L-Aspartate. L-Aspartate + 2-Oxoglutarate <=> Oxaloacetate + L-Glutamate (R00355, EC 2.6.1.1). Catalysed by aspartate aminotransferase, chloroplastic: 112173781; aspartate aminotransferase, cytoplasmic: 112169273, 112169274; aspartate aminotransferase, mitochondrial: 112188006.
(3) L-Aspartate <=> Oxaloacetate. Reaction R00355 (112173781, 112169273, 112169274, 112188006), as in step 2 of module M00171.
(4) Oxaloacetate <=> (S)-Malate. Reaction R00342 (112198066, 112201569, 112170475, 112177143, 112188803, 112202187), as in step 6 of module M00012.
(5) (S)-Malate <=> Pyruvate. (S)-Malate + NAD+ <=> Pyruvate + CO2 + NADH + H+ (R00214, EC 1.1.1.39). Catalysed by malate dehydrogenase (decarboxylating): 112181173, 112195955.
(6) Pyruvate <=> L-Alanine. L-Alanine + 2-Oxoglutarate <=> Pyruvate + L-Glutamate (R00258, EC 2.6.1.2). Catalysed by alanine transaminase: 112188260; glutamate--glyoxylate aminotransferase: 112197874.
(7) L-Alanine <=> Pyruvate. Reaction R00258 (112188260, 112197874), as in step 6 of module M00171.
(8) Pyruvate <=> Phosphoenolpyruvate. ATP + Pyruvate + Orthophosphate <=> AMP + Phosphoenolpyruvate + Diphosphate (R00206, EC 2.7.9.1). Catalysed by pyruvate, orthophosphate dikinase: 112200482.

[Pyrimidine deoxyribonucleotide biosynthesis, UDP => dTTP (module M00938, complete in this genome)]
(1) UDP <=> dUDP. Reaction R02018 (112187790, 112186305, 112196642), as in step 7 of module M00053.
(2) dUDP <=> dUTP. Reaction R02331 (112174856, 112177837, 112180953), as in step 8 of module M00053.
(3) dUTP <=> dUMP. dUTP + H2O <=> dUMP + Diphosphate (R02100, EC 3.6.1.23). Catalysed by dUTP diphosphatase: 112173483.
(4) dUMP <=> dTMP. dUMP + 5,10-Methylenetetrahydrofolate <=> Dihydrofolate + dTMP (R02101, EC 2.1.1.45). Catalysed by dihydrofolate reductase / thymidylate synthase: 112173264.
(5) dTMP <=> dTDP. ATP + dTMP <=> ADP + dTDP (R02094, EC 2.7.4.9). Catalysed by dTMP kinase: 112184044.
(6) dTDP <=> dTTP. ATP + dTDP <=> ADP + dTTP (R02093, EC 2.7.4.6). Catalysed by nucleoside-diphosphate kinase: 112174856, 112177837, 112180953.

[Thiamine biosynthesis, plants, AIR (+ NAD+) => TMP/thiamine/TPP (module M00897, complete in this genome)]
(1) Glycine + NAD+ <=> ADP-5-ethyl-4-methylthiazole-2-carboxylate. NAD+ + Glycine + [Protein]-L-cysteine <=> ADP-5-ethyl-4-methylthiazole-2-carboxylate + Nicotinamide + [Protein]-dehydroalanine + 3 H2O (R10685, EC 2.4.2.60). Catalysed by cysteine-dependent adenosine diphosphate thiazole synthase: 112168087, 112201505, 112201899.
(2) ADP-5-ethyl-4-methylthiazole-2-carboxylate <=> 2-(2-Carboxy-4-methylthiazol-5-yl)ethyl phosphate. Reaction R10711. No gene is listed for this step.
(3) New starting compound: Aminoimidazole ribotide <=> 4-Amino-2-methyl-5-(phosphooxymethyl)pyrimidine. Aminoimidazole ribotide + S-Adenosyl-L-methionine <=> 4-Amino-2-methyl-5-(phosphooxymethyl)pyrimidine + 5'-Deoxyadenosine + L-Methionine + Formate + CO (R03472, EC 4.1.99.17). Catalysed by phosphomethylpyrimidine synthase: 112164049, 112166578.
(4) 4-Amino-2-methyl-5-(phosphooxymethyl)pyrimidine <=> 4-Amino-5-hydroxymethyl-2-methylpyrimidine diphosphate. ATP + 4-Amino-2-methyl-5-(phosphooxymethyl)pyrimidine <=> ADP + 4-Amino-5-hydroxymethyl-2-methylpyrimidine diphosphate (R04509, EC 2.7.4.7). Catalysed by hydroxymethylpyrimidine kinase / phosphomethylpyrimidine kinase / thiamine-phosphate diphosphorylase: 112179911.
(5) 4-Amino-5-hydroxymethyl-2-methylpyrimidine diphosphate + 2-(2-Carboxy-4-methylthiazol-5-yl)ethyl phosphate <=> Thiamin monophosphate. 4-Amino-5-hydroxymethyl-2-methylpyrimidine diphosphate + 2-(2-Carboxy-4-methylthiazol-5-yl)ethyl phosphate <=> Thiamin monophosphate + Diphosphate + CO2 (R10712, EC 2.5.1.3). Catalysed by hydroxymethylpyrimidine kinase / phosphomethylpyrimidine kinase / thiamine-phosphate diphosphorylase: 112179911.
(6) Thiamin monophosphate <=> Thiamine. Thiamin monophosphate + H2O <=> Thiamine + Orthophosphate (R02135, EC 3.1.3.100). Catalysed by ribosome biogenesis GTPase / thiamine phosphate phosphatase: 112197106; thiamine phosphate phosphatase / amino-HMP aminohydrolase: 112172792, 112193232, 112201606.
(7) Thiamine <=> Thiamin diphosphate. ATP + Thiamine <=> AMP + Thiamin diphosphate (R00619, EC 2.7.6.2). Catalysed by thiamine pyrophosphokinase: 112172219.

[Guanine ribonucleotide biosynthesis, IMP => GDP,GTP (module M00050, complete in this genome)]
(1) IMP <=> Xanthosine 5'-phosphate. IMP + NAD+ + H2O <=> Xanthosine 5'-phosphate + NADH + H+ (R01130, EC 1.1.1.205). Catalysed by IMP dehydrogenase: 112202608.
(2) Xanthosine 5'-phosphate <=> GMP. ATP + Xanthosine 5'-phosphate + Ammonia <=> AMP + Diphosphate + GMP (R01230, EC 6.3.5.2). Catalysed by GMP synthase (glutamine-hydrolysing): 112178646. Alternatively: ATP + Xanthosine 5'-phosphate + L-Glutamine + H2O <=> AMP + Diphosphate + GMP + L-Glutamate (R01231, EC 6.3.5.2). Catalysed by GMP synthase (glutamine-hydrolysing): 112178646.
(3) GMP <=> GDP. ATP + GMP <=> ADP + GDP (R00332, EC 2.7.4.8). Catalysed by guanylate kinase: 112192550, 112198307.
(4) GDP <=> GTP. ATP + GDP <=> ADP + GTP (R00330, EC 2.7.4.6). Catalysed by nucleoside-diphosphate kinase: 112174856, 112177837, 112180953.

[Pyrimidine ribonucleotide biosynthesis, UMP => UDP/UTP,CDP/CTP (module M00052, complete in this genome)]
(1) UMP <=> UDP. ATP + UMP <=> ADP + UDP (R00158, EC 2.7.4.14, 2.7.4.22). Catalysed by uridylate kinase: 112185078; UMP-CMP kinase: 112174058, 112176633, 112193204.
(2) UDP <=> UTP. ATP + UDP <=> ADP + UTP (R00156, EC 2.7.4.6). Catalysed by nucleoside-diphosphate kinase: 112174856, 112177837, 112180953.
(3) UTP <=> CTP. ATP + UTP + Ammonia <=> ADP + Orthophosphate + CTP (R00571, EC 6.3.4.2). Catalysed by CTP synthase: 112165358, 112166026, 112179173. Alternatively: ATP + UTP + L-Glutamine + H2O <=> ADP + Orthophosphate + CTP + L-Glutamate (R00573, EC 6.3.4.2). Catalysed by CTP synthase: 112165358, 112166026, 112179173.
(4) CTP <=> CDP. ATP + CDP <=> ADP + CTP (R00570, EC 2.7.4.6). Catalysed by nucleoside-diphosphate kinase: 112174856, 112177837, 112180953.

[Flavanone biosynthesis, phenylalanine => naringenin (module M00137, complete in this genome)]
(1) L-Phenylalanine <=> trans-Cinnamate. Reaction R00697 (112179338, 112182368, 112191949), as in step 1 of module M00039.
(2) trans-Cinnamate <=> 4-Coumarate. Reaction R02253 (112164584, 112197469), as in step 2 of module M00039.
(3) 4-Coumarate <=> p-Coumaroyl-CoA. Reaction R01616 (112164785, 112165545, 112165546, 112176467, 112179583, 112185523, 112190236, 112196727, 112197500, 112199572), as in step 4 of module M00039.
(4) p-Coumaroyl-CoA <=> Naringenin chalcone. p-Coumaroyl-CoA + 3 Malonyl-CoA <=> Naringenin chalcone + 4 CoA + 3 CO2 (R01613, EC 2.3.1.74). Catalysed by chalcone synthase: 112175453, 112175464, 112175474, 112200102.
(5) Naringenin chalcone <=> Naringenin. Naringenin <=> Naringenin chalcone (R02446, EC 5.5.1.6). Catalysed by chalcone isomerase: 112182551, 112185875.

[Tyrosine degradation, tyrosine => homogentisate (module M00044, complete in this genome)]
(1) L-Tyrosine <=> 3-(4-Hydroxyphenyl)pyruvate. L-Tyrosine + 2-Oxoglutarate <=> 3-(4-Hydroxyphenyl)pyruvate + L-Glutamate (R00734, EC 2.6.1.1, 2.6.1.5, 2.6.1.9). Catalysed by aspartate aminotransferase, chloroplastic: 112173781; tyrosine aminotransferase: 112168180, 112188947, 112188948, 112189602; histidinol-phosphate aminotransferase: 112182311; aspartate aminotransferase, cytoplasmic: 112169273, 112169274; aspartate aminotransferase, mitochondrial: 112188006; bifunctional aspartate aminotransferase and glutamate/aspartate-prephenate aminotransferase: 112186138.
(2) 3-(4-Hydroxyphenyl)pyruvate <=> Homogentisate. 3-(4-Hydroxyphenyl)pyruvate + Oxygen <=> Homogentisate + CO2 (R02521, EC 1.13.11.27). Catalysed by 4-hydroxyphenylpyruvate dioxygenase: 112186104, 121048780.
(3) Homogentisate <=> 4-Maleylacetoacetate. Homogentisate + Oxygen <=> 4-Maleylacetoacetate (R02519, EC 1.13.11.5). Catalysed by homogentisate 1,2-dioxygenase: 112164615.
(4) 4-Maleylacetoacetate <=> 4-Fumarylacetoacetate (R03181, EC 5.2.1.2). Catalysed by maleylacetoacetate isomerase: 112177378, 112177379, 112182988.
(5) 4-Fumarylacetoacetate <=> Acetoacetate + Fumarate. Acetoacetate + Fumarate <=> 4-Fumarylacetoacetate + H2O (R01364, EC 3.7.1.2). Catalysed by fumarylacetoacetase: 112164752, 112193634, 112195287.

[NAD biosynthesis, aspartate => quinolinate => NAD (module M00115, complete in this genome)]
(1) L-Aspartate <=> Iminoaspartate. L-Aspartate + Oxygen <=> Iminoaspartate + Hydrogen peroxide (R00481, EC 1.4.3.16). Catalysed by L-aspartate oxidase: 112188484.
(2) Iminoaspartate <=> Quinolinate. Quinolinate + 2 H2O + Orthophosphate <=> Iminoaspartate + Glycerone phosphate (R04292, EC 2.5.1.72). Catalysed by quinolinate synthase: 112175287.
(3) Quinolinate <=> Nicotinate D-ribonucleotide. Nicotinate D-ribonucleotide + Diphosphate + CO2 <=> Quinolinate + 5-Phospho-alpha-D-ribose 1-diphosphate (R03348, EC 2.4.2.19). Catalysed by nicotinate-nucleotide pyrophosphorylase (carboxylating): 112200992.
(4) Nicotinate D-ribonucleotide <=> Deamino-NAD+. ATP + Nicotinate D-ribonucleotide <=> Diphosphate + Deamino-NAD+ (R03005, EC 2.7.7.1, 2.7.7.18). Catalysed by nicotinamide mononucleotide adenylyltransferase: 112166730, 112176463.
(5) Deamino-NAD+ <=> NAD+. ATP + Deamino-NAD+ + L-Glutamine + H2O <=> AMP + Diphosphate + NAD+ + L-Glutamate (R00257, EC 6.3.5.1). Catalysed by NAD+ synthase (glutamine-hydrolysing): 112180949.

[Coenzyme A biosynthesis, pantothenate => CoA (module M00120, complete in this genome)]
(1) Pantothenate <=> D-4'-Phosphopantothenate. ATP + Pantothenate <=> ADP + D-4'-Phosphopantothenate (R03018, EC 2.7.1.33). Catalysed by type II pantothenate kinase: 112197609.
(2) D-4'-Phosphopantothenate <=> (R)-4'-Phosphopantothenoyl-L-cysteine. ATP + D-4'-Phosphopantothenate + L-Cysteine <=> AMP + Diphosphate + (R)-4'-Phosphopantothenoyl-L-cysteine (R04230, EC 6.3.2.51). Catalysed by phosphopantothenate---cysteine ligase (ATP): 112180118, 112195869, 112195879.
(3) (R)-4'-Phosphopantothenoyl-L-cysteine <=> Pantetheine 4'-phosphate. (R)-4'-Phosphopantothenoyl-L-cysteine <=> Pantetheine 4'-phosphate + CO2 (R03269, EC 4.1.1.36). Catalysed by phosphopantothenoylcysteine decarboxylase: 112175164, 112194831.
(4) Pantetheine 4'-phosphate <=> Dephospho-CoA. ATP + Pantetheine 4'-phosphate <=> Diphosphate + Dephospho-CoA (R03035, EC 2.7.7.3). Catalysed by pantetheine-phosphate adenylyltransferase: 112201536.
(5) Dephospho-CoA <=> CoA. ATP + Dephospho-CoA <=> ADP + CoA (R00130, EC 2.7.1.24). Catalysed by dephospho-CoA kinase: 112164926, 112173390.

[Biotin biosynthesis, pimeloyl-ACP/CoA => biotin (module M00123, complete in this genome)]
(1) Pimeloyl-[acyl-carrier protein] <=> 8-Amino-7-oxononanoate. Pimeloyl-[acyl-carrier protein] + L-Alanine <=> 8-Amino-7-oxononanoate + Acyl-carrier protein + CO2 (R10124, EC 2.3.1.47). Catalysed by 8-amino-7-oxononanoate synthase: 112176189.
(2) New starting compound: Pimeloyl-CoA <=> 8-Amino-7-oxononanoate. Pimeloyl-CoA + L-Alanine <=> 8-Amino-7-oxononanoate + CoA + CO2 (R03210, EC 2.3.1.47). Catalysed by 8-amino-7-oxononanoate synthase: 112176189.
(3) 8-Amino-7-oxononanoate <=> 7,8-Diaminononanoate. S-Adenosyl-L-methionine + 8-Amino-7-oxononanoate <=> S-Adenosyl-4-methylthio-2-oxobutanoate + 7,8-Diaminononanoate (R03231, EC 2.6.1.62). Catalysed by bifunctional dethiobiotin synthetase / spermidine---8-amino-7-oxononanoate transaminase: 112200682.
(4) 7,8-Diaminononanoate <=> Dethiobiotin. ATP + 7,8-Diaminononanoate + CO2 <=> ADP + Orthophosphate + Dethiobiotin (R03182, EC 6.3.3.3). Catalysed by bifunctional dethiobiotin synthetase / spermidine---8-amino-7-oxononanoate transaminase: 112200682.
(5) Dethiobiotin <=> Biotin. Dethiobiotin + Sulfur donor + 2 S-Adenosyl-L-methionine + 2 e- + 2 H+ <=> Biotin + 2 L-Methionine + 2 5'-Deoxyadenosine (R01078, EC 2.8.1.6). Catalysed by biotin synthase: 112201106.

[Sphingosine biosynthesis (module M00099, complete in this genome)]
(1) Palmitoyl-CoA <=> 3-Dehydrosphinganine. Palmitoyl-CoA + L-Serine <=> 3-Dehydrosphinganine + CoA + CO2 (R01281, EC 2.3.1.50). Catalysed by serine palmitoyltransferase: 112173728, 112188853.
(2) 3-Dehydrosphinganine <=> Sphinganine. Sphinganine + NADP+ <=> 3-Dehydrosphinganine + NADPH + H+ (R02978, EC 1.1.1.102). Catalysed by 3-dehydrosphinganine reductase: 112171205, 112171210, 112171211, 112198084.
(3) Sphinganine <=> Dihydroceramide. Acyl-CoA + Sphinganine <=> CoA + Dihydroceramide (R06517, EC 2.3.1.291, 2.3.1.297). Catalysed by very-long-chain ceramide synthase: 112176153, 112200024; ceramide synthase: 112174438.
(4) Dihydroceramide <=> N-Acylsphingosine. Dihydroceramide + 2 Ferrocytochrome b5 + Oxygen + 2 H+ <=> N-Acylsphingosine + 2 Ferricytochrome b5 + 2 H2O (R06519, EC 1.14.19.17). Catalysed by sphingolipid 4-desaturase/C4-monooxygenase: 112167101.
(5) N-Acylsphingosine <=> Sphingosine. N-Acylsphingosine + H2O <=> Fatty acid + Sphingosine (R01494, EC 3.5.1.23). Catalysed by neutral ceramidase: 112164914, 112174495.

[N-glycan precursor trimming (module M00073, complete in this genome)]
(1) (Glc)3 (GlcNAc)2 (Man)9 (Asn)1 <=> (Glc)2 (GlcNAc)2 (Man)9 (Asn)1. H2O + G00009 <=> beta-D-Glucose + G00171 (R05979, EC 3.2.1.106). Catalysed by mannosyl-oligosaccharide glucosidase: 112200307.
(2) (Glc)2 (GlcNAc)2 (Man)9 (Asn)1 <=> (Glc)1 (GlcNAc)2 (Man)9 (Asn)1. H2O + G00171 <=> D-Glucose + G00010 (R05980, EC 3.2.1.207). Catalysed by mannosyl-oligosaccharide alpha-1,3-glucosidase: 112188169, 112188170.
(3) (Glc)1 (GlcNAc)2 (Man)9 (Asn)1 <=> (GlcNAc)2 (Man)9 (Asn)1. H2O + G00010 <=> D-Glucose + G00011 (R05981, EC 3.2.1.207). Catalysed by mannosyl-oligosaccharide alpha-1,3-glucosidase: 112188169, 112188170.
